One subsystem of AGORA2 Staphylococcus aureus A8115, a genome-scale metabolic model of Staphylococcus aureus A8115, version 2.01: 181 reactions and 139 genes (part 1 of 2).

1. 2-Oxobutanoate transport via proton symport, reversible
   2-Oxobutanoate [extracellular space] + H+ [extracellular space] ⇌ 2-Oxobutanoate [cytosol] + H+ [cytosol]

2. Acetaldehyde Reversible Transport
   Acetaldehyde [extracellular space] ⇌ Acetaldehyde [cytosol]
   MetaNetX MNXR95212

3. N-Acetyl-D-glucosamine transport via PEP:Pyr PTS, EC 2.7.1.69
   N-acetyl-D-glucosamine [extracellular space] + Phosphoenolpyruvate [cytosol] → N-acetyl-D-glucosamine 6-phosphate(2-) [cytosol] + Pyruvate [cytosol]
   Genes: (SAJG_RS14485 or SAJG_RS12080) and SAJG_RS10110 and unknown gene and (SAJG_RS14485 or SAJG_RS12080)
   MetaNetX MNXR81468

4. N-acetylneuraminic acid uptake via ABC transporter
   N-acetylneuraminate [extracellular space] + ATP [cytosol] + H2O [cytosol] → N-acetylneuraminate [cytosol] + ADP [cytosol] + H+ [cytosol] + phosphate [cytosol]

5. R acetoin diffusion
   (R)-Acetoin [extracellular space] ⇌ (R)-Acetoin [cytosol]

6. acetate transporter
   Acetate [extracellular space] ⇌ Acetate [cytosol]

7. Adenosine Transport Cnt3
   Adenosine [extracellular space] + H+ [extracellular space] ⇌ Adenosine [cytosol] + H+ [cytosol]
   Genes: SAJG_RS13745
   MetaNetX MNXR491

8. 2-oxoglutarate reversible transport via symport
   2-Oxoglutarate [extracellular space] + H+ [extracellular space] ⇌ 2-Oxoglutarate [cytosol] + H+ [cytosol]
   Genes: SAJG_RS13225
   MetaNetX MNXR599

9. L-alanyl-L-aspartate transport via ABC system
   L-alanyl-L-aspartate [extracellular space] + ATP [cytosol] + H2O [cytosol] → ADP [cytosol] + L-alanyl-L-aspartate [cytosol] + H+ [cytosol] + phosphate [cytosol]
   Genes: (SAJG_RS06050 or SAJG_RS06030) or (SAJG_RS06020 or SAJG_RS06060) or (SAJG_RS06035 or SAJG_RS06055) or SAJG_RS08850 or (SAJG_RS06045 or SAJG_RS06040 or SAJG_RS14345)
   MetaNetX MNXR66728

10. L-alanyl-L-glutamine transport via ABC system
   L-alanyl-L-glutamine [extracellular space] + ATP [cytosol] + H2O [cytosol] → ADP [cytosol] + L-alanyl-L-glutamine [cytosol] + H+ [cytosol] + phosphate [cytosol]
   Genes: (SAJG_RS06030 or SAJG_RS06050) or (SAJG_RS06020 or SAJG_RS06060) or (SAJG_RS06035 or SAJG_RS06055) or SAJG_RS08850 or (SAJG_RS14345 or SAJG_RS06040 or SAJG_RS06045)
   MetaNetX MNXR66733

11. L-alanyl-L-glutamate transport via ABC system
   L-alanyl-L-glutamate [extracellular space] + ATP [cytosol] + H2O [cytosol] → ADP [cytosol] + L-alanyl-L-glutamate [cytosol] + H+ [cytosol] + phosphate [cytosol]
   Genes: (SAJG_RS06030 or SAJG_RS06050) or (SAJG_RS06020 or SAJG_RS06060) or (SAJG_RS06055 or SAJG_RS06035) or SAJG_RS08850 or (SAJG_RS14345 or SAJG_RS06040 or SAJG_RS06045)
   MetaNetX MNXR27782

12. L-alanylglycine transport via ABC system
   L-alanylglycine [extracellular space] + ATP [cytosol] + H2O [cytosol] → ADP [cytosol] + L-alanylglycine [cytosol] + H+ [cytosol] + phosphate [cytosol]
   Genes: (SAJG_RS06030 or SAJG_RS06050) or (SAJG_RS06020 or SAJG_RS06060) or (SAJG_RS06055 or SAJG_RS06035) or SAJG_RS08850 or (SAJG_RS14345 or SAJG_RS06040 or SAJG_RS06045)
   MetaNetX MNXR66734

13. L-alanyl-L-histidine transport via ABC system
   L-alanyl-L-histidine [extracellular space] + ATP [cytosol] + H2O [cytosol] → ADP [cytosol] + L-alanyl-L-histidine [cytosol] + H+ [cytosol] + phosphate [cytosol]
   Genes: (SAJG_RS06050 or SAJG_RS06030) or (SAJG_RS06020 or SAJG_RS06060) or (SAJG_RS06035 or SAJG_RS06055) or SAJG_RS08850 or (SAJG_RS06045 or SAJG_RS06040 or SAJG_RS14345)
   MetaNetX MNXR66735

14. L-alanyl-L-leucine transport via ABC system
   L-alanyl-L-leucine [extracellular space] + ATP [cytosol] + H2O [cytosol] → ADP [cytosol] + L-alanyl-L-leucine [cytosol] + H+ [cytosol] + phosphate [cytosol]
   Genes: (SAJG_RS06030 or SAJG_RS06050) or (SAJG_RS06060 or SAJG_RS06020) or (SAJG_RS06035 or SAJG_RS06055) or SAJG_RS08850 or (SAJG_RS06045 or SAJG_RS06040 or SAJG_RS14345)
   MetaNetX MNXR66736

15. Transport of Alanine via Pat4
   L-alanine [extracellular space] ⇌ L-alanine [cytosol]
   Genes: 553573.3.832.peg or 553573.3.1526.peg

16. L-alanyl-L-threonine transport via ABC system
   L-alanyl-L-threonine [extracellular space] + ATP [cytosol] + H2O [cytosol] → ADP [cytosol] + L-alanyl-L-threonine [cytosol] + H+ [cytosol] + phosphate [cytosol]
   Genes: (SAJG_RS06030 or SAJG_RS06050) or (SAJG_RS06060 or SAJG_RS06020) or (SAJG_RS06055 or SAJG_RS06035) or SAJG_RS08850 or (SAJG_RS14345 or SAJG_RS06040 or SAJG_RS06045)
   MetaNetX MNXR79909

17. L-alanine transport in via proton symport
   L-alanine [extracellular space] + H+ [extracellular space] → L-alanine [cytosol] + H+ [cytosol]
   Genes: SAJG_RS16695

18. Alanine-Sodium Symporter
   L-alanine [extracellular space] + Sodium [extracellular space] → L-alanine [cytosol] + Sodium [cytosol]
   Genes: SAJG_RS05935
   MetaNetX MNXR95692

19. arbutin transport via PEP:Pyr PTS
   Arbutin [extracellular space] + Phosphoenolpyruvate [cytosol] → Arbutin 6-phosphate [cytosol] + Pyruvate [cytosol]
   Genes: unknown gene and SAJG_RS10110 and unknown genes
   MetaNetX MNXR27756

20. L-arabinose transport via ABC system, EC 3.6.3.17
   L-arabinose [extracellular space] + ATP [cytosol] + H2O [cytosol] → ADP [cytosol] + L-arabinose [cytosol] + H+ [cytosol] + phosphate [cytosol]
   Genes: SAJG_RS14230
   MetaNetX MNXR774

21. L-arginine transport via ABC system, EC 3.6.3.21
   L-arginine [extracellular space] + ATP [cytosol] + H2O [cytosol] → ADP [cytosol] + L-arginine [cytosol] + H+ [cytosol] + phosphate [cytosol]
   Genes: 553573.3.1691_30.peg
   MetaNetX MNXR785

22. Y+Lat2 Utilized Transport
   L-arginine [extracellular space] + Ornithine [cytosol] ⇌ L-arginine [cytosol] + Ornithine [extracellular space]
   Genes: 553573.3.1861.peg or 553573.3.2365.peg
   MetaNetX MNXR30738

23. arsenobetaine transport in via ABC system
   Arsenobetaine [extracellular space] + ATP [cytosol] + H2O [cytosol] → ADP [cytosol] + Arsenobetaine [cytosol] + H+ [cytosol] + phosphate [cytosol]
   Genes: unknown genes and SAJG_RS06805
   MetaNetX MNXR79898

24. arsenobetaine transport in via proton symport
   Arsenobetaine [extracellular space] + H+ [extracellular space] ⇌ Arsenobetaine [cytosol] + H+ [cytosol]
   Genes: SAJG_RS16665 or SAJG_RS07485
   MetaNetX MNXR79899

25. arsenite transport via diffusion
   arsenite [extracellular space] ⇌ arsenite [cytosol]
   Genes: SAJG_RS12300
   MetaNetX MNXR854

26. Arsenate transport via permease
   arsenate [extracellular space] ⇌ arsenate [cytosol]
   Genes: SAJG_RS12300
   MetaNetX MNXR66725

27. L-aspartate reversible transport via proton symport
   L-aspartate [extracellular space] + H+ [extracellular space] ⇌ L-aspartate [cytosol] + H+ [cytosol]
   Genes: SAJG_RS08440
   MetaNetX MNXR873

28. Biotin transport via ABC system
   ATP [cytosol] + Biotin [extracellular space] + H2O [cytosol] → ADP [cytosol] + Biotin [cytosol] + H+ [cytosol] + phosphate [cytosol]
   MetaNetX MNXR27598

29. Benzamide transport via proton symport
   Benzamide [extracellular space] + H+ [extracellular space] ⇌ Benzamide [cytosol] + H+ [cytosol]

30. beta-glucuronidase reaction product export Benzoate
   benzoate [cytosol] → benzoate [extracellular space]

31. Calcium transport via proton antiport, irreversible
   calcium(2+) [extracellular space] + H+ [cytosol] → calcium(2+) [cytosol] + H+ [extracellular space]
   MetaNetX MNXR1036

32. cadmium transport out via ABC system, EC 3.6.3.3, 3.6.3.46
   ATP [cytosol] + Cadmium [cytosol] + H2O [cytosol] → ADP [cytosol] + Cadmium [extracellular space] + H+ [cytosol] + phosphate [cytosol]
   Genes: SAJG_RS09290
   MetaNetX MNXR19981

33. L-cysteinylglycine transport via ABC system
   ATP [cytosol] + L-cysteinylglycine [extracellular space] + H2O [cytosol] → ADP [cytosol] + L-cysteinylglycine [cytosol] + H+ [cytosol] + phosphate [cytosol]
   Genes: (SAJG_RS06030 or SAJG_RS06050) or (SAJG_RS06020 or SAJG_RS06060) or (SAJG_RS06035 or SAJG_RS06055) or SAJG_RS08850 or (SAJG_RS06040 or SAJG_RS06045 or SAJG_RS14345)
   MetaNetX MNXR1130

34. choline transport via ABC system
   ATP [cytosol] + Choline [extracellular space] + H2O [cytosol] → ADP [cytosol] + Choline [cytosol] + H+ [cytosol] + phosphate [cytosol]
   Genes: (SAJG_RS08760 and SAJG_RS08750 and SAJG_RS08755 and SAJG_RS08745) or SAJG_RS06810
   MetaNetX MNXR1145

35. choline transport via proton symport, reversible
   Choline [extracellular space] + H+ [extracellular space] ⇌ Choline [cytosol] + H+ [cytosol]
   Genes: SAJG_RS09570
   MetaNetX MNXR1146

36. Choline ABC transport
   ATP [cytosol] + Choline sulfate [extracellular space] + H2O [cytosol] → ADP [cytosol] + Choline sulfate [cytosol] + H+ [cytosol] + phosphate [cytosol]
   Genes: SAJG_RS08745 and SAJG_RS08760 and SAJG_RS08755 and SAJG_RS08750
   MetaNetX MNXR1157

37. CO2 Transporter via Diffusion
   CO2 [extracellular space] ⇌ CO2 [cytosol]
   MetaNetX MNXR96810

38. cobalt transport in/out via permease (no H+)
   Co2+ [cytosol] ⇌ Co2+ [extracellular space]
   Genes: SAJG_RS08260 or SAJG_RS08410
   MetaNetX MNXR82021

39. L-carnitine transport via ABC system
   ATP [cytosol] + L-Carnitine [extracellular space] + H2O [cytosol] → ADP [cytosol] + L-Carnitine [cytosol] + H+ [cytosol] + phosphate [cytosol]
   Genes: SAJG_RS08750 and SAJG_RS08755 and SAJG_RS08760 and SAJG_RS08745
   MetaNetX MNXR93923

40. Crotono-betaine ABC transport
   ATP [cytosol] + crotonobetaine [extracellular space] + H2O [cytosol] → ADP [cytosol] + crotonobetaine [cytosol] + H+ [cytosol] + phosphate [cytosol]
   Genes: unknown gene and SAJG_RS06805 and unknown gene
   MetaNetX MNXR1315

41. L-cysteine transport via ABC system, EC 3.6.3.21
   ATP [cytosol] + L-cysteine [extracellular space] + H2O [cytosol] → ADP [cytosol] + L-cysteine [cytosol] + H+ [cytosol] + phosphate [cytosol]
   Genes: SAJG_RS08590
   MetaNetX MNXR1366

42. cytidine transport in via proton symport
   Cytidine [extracellular space] + H+ [extracellular space] → Cytidine [cytosol] + H+ [cytosol]
   Genes: SAJG_RS13745
   MetaNetX MNXR97044

43. Cytidine Transport in via Sodium Symport
   Cytidine [extracellular space] + Sodium [extracellular space] → Cytidine [cytosol] + Sodium [cytosol]
   Genes: SAJG_RS14710
   MetaNetX MNXR97045

44. diacetyl transport out via proton antiport
   Diacetyl [cytosol] + H+ [extracellular space] → Diacetyl [extracellular space] + H+ [cytosol]

45. deoxyadenosine transport in via proton symport reversible
   2-deoxyadenosine [extracellular space] + H+ [extracellular space] ⇌ 2-deoxyadenosine [cytosol] + H+ [cytosol]
   Genes: SAJG_RS13745 and unknown gene
   MetaNetX MNXR1406

46. D-Alanine Transport via Proton Symport
   D-alanine [extracellular space] + H+ [extracellular space] ⇌ D-alanine [cytosol] + H+ [cytosol]
   Genes: (SAJG_RS08710 or SAJG_RS11935) or SAJG_RS16695 or ((SAJG_RS08710 or SAJG_RS11935) and unknown gene)
   MetaNetX MNXR97135

47. deoxycytidine transport in via proton symport reversible
   Deoxycytidine [extracellular space] + H+ [extracellular space] ⇌ Deoxycytidine [cytosol] + H+ [cytosol]
   Genes: SAJG_RS13745
   MetaNetX MNXR1480

48. Gemcitabine (2,2-difluorodeoxycytidine) Purine nucleoside ABC transporter
   ATP [cytosol] + Gemcitabine [extracellular space] + H2O [cytosol] → ADP [cytosol] + Gemcitabine [cytosol] + H+ [cytosol] + phosphate [cytosol]

49. 2,2-Difluorodeoxyuridine export
   2,2-Difluorodeoxyuridine [cytosol] → 2,2-Difluorodeoxyuridine [extracellular space]

50. deoxyguanosine transport in via proton symport
   Deoxyguanosine [extracellular space] + H+ [extracellular space] → Deoxyguanosine [cytosol] + H+ [cytosol]
   Genes: SAJG_RS13745
   MetaNetX MNXR1529

51. deoxyinosine transport in via proton symport
   Deoxyinosine [extracellular space] + H+ [extracellular space] → Deoxyinosine [cytosol] + H+ [cytosol]
   Genes: SAJG_RS13745
   MetaNetX MNXR1603

52. Deoxyribose transport via ABC system
   ATP [cytosol] + 2-deoxy-D-ribose [extracellular space] + H2O [cytosol] → ADP [cytosol] + 2-deoxy-D-ribose [cytosol] + H+ [cytosol] + phosphate [cytosol]
   Genes: unknown genes and SAJG_RS14505
   MetaNetX MNXR53371

53. d_Serine transport via proton symport
   H+ [extracellular space] + D-serine [extracellular space] ⇌ H+ [cytosol] + D-serine [cytosol]
   Genes: SAJG_RS11935 or SAJG_RS08710
   MetaNetX MNXR1803

54. deoxyuridine transport in via proton symport
   Deoxyuridine [extracellular space] + H+ [extracellular space] → Deoxyuridine [cytosol] + H+ [cytosol]
   Genes: SAJG_RS13745
   MetaNetX MNXR1815

55. D-Lactate Transport via Proton Symport
   H+ [extracellular space] + D-lactate [extracellular space] ⇌ H+ [cytosol] + D-lactate [cytosol]
   MetaNetX MNXR97838

56. ethanol reversible transport via proton symport
   Ethanol [extracellular space] + H+ [extracellular space] ⇌ Ethanol [cytosol] + H+ [cytosol]

57. Fucose 1-phosphate transport via phosphate antiport
   L-Fucose 1-phosphate [extracellular space] + 2 phosphate [cytosol] ⇌ L-Fucose 1-phosphate [cytosol] + 2 phosphate [extracellular space]
   Genes: SAJG_RS14270
   MetaNetX MNXR2335

58. iron (II) transport via ABC system
   ATP [cytosol] + Fe2+ [extracellular space] + H2O [cytosol] → ADP [cytosol] + Fe2+ [cytosol] + H+ [cytosol] + phosphate [cytosol]
   Genes: SAJG_RS09410 or SAJG_RS09250
   MetaNetX MNXR2211

59. iron (III) transport via ABC system, EC 3.6.3.30
   ATP [cytosol] + Fe3+ [extracellular space] + H2O [cytosol] → ADP [cytosol] + Fe3+ [cytosol] + H+ [cytosol] + phosphate [cytosol]
   MetaNetX MNXR2227

60. iron III transport
   Fe3+ [extracellular space] → Fe3+ [cytosol]
   Genes: SAJG_RS14865 and SAJG_RS14860
   MetaNetX MNXR2228

61. Ferrichrome transport via ABC module
   ATP [cytosol] + Ferrichrome [extracellular space] + H2O [cytosol] → ADP [cytosol] + Ferrichrome [cytosol] + H+ [cytosol] + phosphate [cytosol]
   Genes: (SAJG_RS06875 and SAJG_RS06870 and (SAJG_RS06865 or SAJG_RS06860)) or (SAJG_RS06440 and unknown genes or (SAJG_RS07055 and SAJG_RS07050) or (SAJG_RS05815 or SAJG_RS07045 or SAJG_RS12855)
   MetaNetX MNXR2233

62. iron (III) dicitrate transport via ABC system
   ATP [cytosol] + 2 Citrate [extracellular space] + Fe3+ [extracellular space] + H2O [cytosol] → ADP [cytosol] + 2 Citrate [cytosol] + Fe3+ [cytosol] + H+ [cytosol] + phosphate [cytosol]
   Genes: SAJG_RS13775
   MetaNetX MNXR2236

63. formate transport in via proton symport
   Formate [extracellular space] + H+ [extracellular space] ⇌ Formate [cytosol] + H+ [cytosol]
   Genes: SAJG_RS14670 or SAJG_RS08535
   MetaNetX MNXR2278

64. D-fructose transport via PEP:Pyr PTS
   D-Fructose [extracellular space] + Phosphoenolpyruvate [cytosol] → D-Fructose 1-phosphate [cytosol] + Pyruvate [cytosol]
   Genes: unknown gene and SAJG_RS10110 and SAJG_RS06695 and SAJG_RS06695 and SAJG_RS06695
   MetaNetX MNXR82881

65. Glucose-6-phosphate transport via phosphate antiport
   D-Glucose 6-phosphate [extracellular space] + 2 phosphate [cytosol] → D-Glucose 6-phosphate [cytosol] + 2 phosphate [extracellular space]
   Genes: SAJG_RS14270
   MetaNetX MNXR69086

66. Galactitol transport via PEP:Pyr PTS
   galactitol [extracellular space] + Phosphoenolpyruvate [cytosol] → Galactitol 1-phosphate [cytosol] + Pyruvate [cytosol]
   Genes: SAJG_RS14390 and SAJG_RS14385 and SAJG_RS14395 and SAJG_RS10110 and unknown gene
   MetaNetX MNXR2532

67. D-galactose transport via ABC system, EC 3.6.3.17
   ATP [cytosol] + D-Galactose [extracellular space] + H2O [cytosol] → ADP [cytosol] + D-Galactose [cytosol] + H+ [cytosol] + phosphate [cytosol]
   MetaNetX MNXR50923

68. D-glucosamine transport via PEP:Pyr PTS
   D-Glucosamine [extracellular space] + Phosphoenolpyruvate [cytosol] → D-Glucosamine 6-phosphate [cytosol] + Pyruvate [cytosol]
   Genes: unknown gene and SAJG_RS10110
   MetaNetX MNXR2545

69. gbbtn[c] ABC transport
   ATP [cytosol] + gamma-butyrobetaine [extracellular space] + H2O [cytosol] → ADP [cytosol] + gamma-butyrobetaine [cytosol] + H+ [cytosol] + phosphate [cytosol]
   Genes: unknown gene and SAJG_RS06805 and unknown gene
   MetaNetX MNXR93926

70. D-gluconate transport via proton symport, reversible
   D-gluconate [extracellular space] + H+ [extracellular space] ⇌ D-gluconate [cytosol] + H+ [cytosol]
   Genes: SAJG_RS09020
   MetaNetX MNXR2667

71. D-glucose transport via ABC system, EC 3.6.3.17
   ATP [cytosol] + D-glucose [extracellular space] + H2O [cytosol] → ADP [cytosol] + D-glucose [cytosol] + H+ [cytosol] + phosphate [cytosol]
   Genes: SAJG_RS14230
   MetaNetX MNXR93922

72. D-glucose transport via PEP:Pyr PTS
   D-glucose [extracellular space] + Phosphoenolpyruvate [cytosol] → D-Glucose 6-phosphate [cytosol] + Pyruvate [cytosol]
   Genes: ((SAJG_RS09190 or SAJG_RS14115) and (SAJG_RS09190 or SAJG_RS14115) and (SAJG_RS14115 or SAJG_RS09190 or SAJG_RS17020)) or ((SAJG_RS09190 or SAJG_RS14115) and unknown gene and SAJG_RS10110 and (SAJG_RS17020 or SAJG_RS09190 or SAJG_RS14115) and (SAJG_RS09190 or SAJG_RS14115)) or (SAJG_RS14370 and SAJG_RS14370)
   MetaNetX MNXR93928

73. L-glutamine transport via ABC system, EC 3.6.3.21
   ATP [cytosol] + L-glutamine [extracellular space] + H2O [cytosol] → ADP [cytosol] + L-glutamine [cytosol] + H+ [cytosol] + phosphate [cytosol]
   Genes: 553573.3.1690_24.peg
   MetaNetX MNXR2704

74. L-glutamate transport via ABC system, EC 3.6.3.21
   ATP [cytosol] + L-glutamate [extracellular space] + H2O [cytosol] → ADP [cytosol] + L-glutamate [cytosol] + H+ [cytosol] + phosphate [cytosol]
   Genes: SAJG_RS12725
   MetaNetX MNXR39726

75. L-glutamate transport via proton symport, reversible
   L-glutamate [extracellular space] + H+ [extracellular space] ⇌ L-glutamate [cytosol] + H+ [cytosol]
   Genes: SAJG_RS08440
   MetaNetX MNXR31615

76. Glycyl-L-asparagine transport via ABC system
   ATP [cytosol] + Glycyl-L-asparagine [extracellular space] + H2O [cytosol] → ADP [cytosol] + Glycyl-L-asparagine [cytosol] + H+ [cytosol] + phosphate [cytosol]
   Genes: (SAJG_RS06030 or SAJG_RS06050) or (SAJG_RS06020 or SAJG_RS06060) or (SAJG_RS06055 or SAJG_RS06035) or SAJG_RS08850 or (SAJG_RS06045 or SAJG_RS06040 or SAJG_RS14345)
   MetaNetX MNXR66738

77. Glycyl-L-aspartate transport via ABC system
   ATP [cytosol] + Glycyl-L-aspartate [extracellular space] + H2O [cytosol] → ADP [cytosol] + Glycyl-L-aspartate [cytosol] + H+ [cytosol] + phosphate [cytosol]
   Genes: (SAJG_RS06050 or SAJG_RS06030) or (SAJG_RS06020 or SAJG_RS06060) or (SAJG_RS06035 or SAJG_RS06055) or SAJG_RS08850 or (SAJG_RS14345 or SAJG_RS06040 or SAJG_RS06045)
   MetaNetX MNXR66732

78. Glycine betaine transport via ABC system
   ATP [cytosol] + glycine betaine [extracellular space] + H2O [cytosol] → ADP [cytosol] + glycine betaine [cytosol] + H+ [cytosol] + phosphate [cytosol]
   Genes: (unknown gene and SAJG_RS06805 and unknown gene) or SAJG_RS06805
   MetaNetX MNXR2744

79. Glycine betaine transport via proton symport, reversible
   glycine betaine [extracellular space] + H+ [extracellular space] ⇌ glycine betaine [cytosol] + H+ [cytosol]
   Genes: SAJG_RS07485 or SAJG_RS16665
   MetaNetX MNXR2745

80. glycerol-3-phosphate transport in via proton symport irreversible
   Glycerol 3-phosphate [extracellular space] + H+ [extracellular space] → Glycerol 3-phosphate [cytosol] + H+ [cytosol]
   Genes: SAJG_RS14825

81. Gly-Cys ABC transporter
   ATP [cytosol] + Gly-Cys [extracellular space] + H2O [cytosol] → ADP [cytosol] + Gly-Cys [cytosol] + H+ [cytosol] + phosphate [cytosol]
   Genes: (SAJG_RS06030 or SAJG_RS06050) or (SAJG_RS06020 or SAJG_RS06060) or (SAJG_RS06035 or SAJG_RS06055) or SAJG_RS08850 or (SAJG_RS14345 or SAJG_RS06045 or SAJG_RS06040)
   MetaNetX MNXR29608

82. Glycerol Transport via Channel
   Glycerol [cytosol] ⇌ Glycerol [extracellular space]
   Genes: SAJG_RS16425
   MetaNetX MNXR100343

83. Glycyl-L-glutamine transport via ABC system
   ATP [cytosol] + Glycyl-L-glutamine [extracellular space] + H2O [cytosol] → ADP [cytosol] + Glycyl-L-glutamine [cytosol] + H+ [cytosol] + phosphate [cytosol]
   Genes: (SAJG_RS06030 or SAJG_RS06050) or (SAJG_RS06060 or SAJG_RS06020) or (SAJG_RS06055 or SAJG_RS06035) or SAJG_RS08850 or (SAJG_RS14345 or SAJG_RS06040 or SAJG_RS06045)
   MetaNetX MNXR66739

84. Glycyl-L-glutamate transport via ABC system
   ATP [cytosol] + Glycyl-L-glutamate [extracellular space] + H2O [cytosol] → ADP [cytosol] + Glycyl-L-glutamate [cytosol] + H+ [cytosol] + phosphate [cytosol]
   Genes: (SAJG_RS06050 or SAJG_RS06030) or (SAJG_RS06060 or SAJG_RS06020) or (SAJG_RS06035 or SAJG_RS06055) or SAJG_RS08850 or (SAJG_RS14345 or SAJG_RS06040 or SAJG_RS06045)
   MetaNetX MNXR66729

85. Transport of Glycylleucine by the Apical Pept1 Amino Acid Transporters
   Glycylleucine [extracellular space] + H+ [extracellular space] → Glycylleucine [cytosol] + H+ [cytosol]
   Genes: (SAJG_RS06030 or SAJG_RS06050) or (SAJG_RS06020 or SAJG_RS06060) or (SAJG_RS06055 or SAJG_RS06035) or SAJG_RS08850 or (SAJG_RS06040 or SAJG_RS06045 or SAJG_RS14345)
   MetaNetX MNXR100350

86. Glycyl-L-methionine transport via ABC system
   ATP [cytosol] + Glycyl-L-methionine [extracellular space] + H2O [cytosol] → ADP [cytosol] + Glycyl-L-methionine [cytosol] + H+ [cytosol] + phosphate [cytosol]
   Genes: (SAJG_RS06030 or SAJG_RS06050) or (SAJG_RS06060 or SAJG_RS06020) or (SAJG_RS06055 or SAJG_RS06035) or SAJG_RS08850 or (SAJG_RS14345 or SAJG_RS06040 or SAJG_RS06045)
   MetaNetX MNXR66730

Subsystem: Transport, extracellular